Transport, extracellular in an organism or community that the file does not name
Subsystem of JX_bin_33_pep (JianfengLiu1/Biohydrogen_GEMs_iMeta), a genome-scale metabolic model of an organism or community that the file does not name. It holds 15 reactions and 4 genes.
The model file names no subsystems; reactions are grouped by the subsystem or pathway that their identifiers have in BiGG, VMH, KEGG or MetaCyc, so a group may be only a fragment of its pathway.

reaction | equation | compartment | EC | gene rule | PMID
ACALDt: Acetaldehyde reversible transport | Acetaldehyde [extracellular space] <=> Acetaldehyde [cytosol] | several | - | none (spontaneous) | -
ARGt2r: L arganine reversible transport via proton symport | L-Arginine [extracellular space] + H+ [extracellular space] => L-Arginine [cytosol] + H+ [cytosol] | several | - | JX_bin_33_GM000592 | -
BZt: Benzoate transport (diffusion) | Benzoate [extracellular space] <=> Benzoate [cytosol] | several | - | none (spontaneous) | -
CO2t: CO2 transporter via diffusion | CO2 [extracellular space] <=> CO2 [cytosol] | several | - | none (spontaneous) | -
FE2t: Iron  II  transport | Fe2+ [extracellular space] => Fe2+ [cytosol] | several | - | JX_bin_33_GM000052 | -
H2Ot: H2O transport via diffusion | H2O [extracellular space] <=> H2O [cytosol] | several | - | none (spontaneous) | -
NAt3_1: Sodium proton antiporter  HNA is 11 | H+ [extracellular space] + Sodium [cytosol] => H+ [cytosol] + Sodium [extracellular space] | several | - | JX_bin_33_GM001146 | -
NCAMUP: Nicotinamide acid uptake | Nicotinamide [extracellular space] <=> Nicotinamide [cytosol] | several | - | - | -
PIt2r: Phosphate reversible transport via symport | H+ [extracellular space] + Phosphate [extracellular space] => H+ [cytosol] + Phosphate [cytosol] | several | - | JX_bin_33_GM000520 | -
PTRCORNt7: Putrescine/ornithine antiporter | Ornithine [cytosol] + Putrescine [extracellular space] <=> Ornithine [extracellular space] + Putrescine [cytosol] | several | - | - | -
TREt2: Trehalose transport in via proton symporter | H+ [extracellular space] + Trehalose [extracellular space] => H+ [cytosol] + Trehalose [cytosol] | several | - | - | -
SO4CLtex2: Sulfate transport via chloride countertransport (2:1) | Chloride [cytosol] + 2 Sulfate [extracellular space] => Chloride [extracellular space] + 2 Sulfate [cytosol] | several | - | - | -
FEROt: Ferric iron updtake (oxidizing), plasma membrane | 4 Fe2+ [extracellular space] + 4 H+ [extracellular space] + O2 [extracellular space] => 4 Iron (Fe3+) [cytosol] + 2 H2O [extracellular space] | several | 1.16.3.1 | - | -
ALAALACNc: Hydrolysis of Alanylalanine | D-Alanyl-D-alanine + H2O => 2 L-Alanine | cytosol | - | - | -
GLCt1: Glucose transport  uniport | D-Glucose [extracellular space] => D-Glucose [cytosol] | several | - | - | -

Genes: JX_bin_33_GM000592, JX_bin_33_GM000052, JX_bin_33_GM001146, JX_bin_33_GM000520